SRR9206395.asm1 (Gibbons-Lab/2021_microbiome_course_data): Heavy Metal Tolerance
Organism: an organism or community that the file does not name
4 reactions and 2 genes.
The model file names no subsystems; reactions are grouped by the subsystem or pathway that their identifiers have in BiGG, VMH, KEGG or MetaCyc, so a group may be only a fragment of its pathway.

1. Cadmium  Cd2  transport out via proton antiport  cytosolexternal (CD2t5)
   Cadmium [cytosol] + H+ [periplasm] => Cadmium [extracellular space] + H+ [cytosol]
   Genes: k141_39_340 and k141_40_22

2. Cadmium  Cd2  transport out via proton antiport  periplasmexternal (CD2t6)
   Cadmium [periplasm] + H+ [periplasm] => Cadmium [extracellular space] + H+ [cytosol]
   Genes: k141_39_340 and k141_40_22

3. Zinc  Zn2  transport out via proton antiport  cytosolexternal (ZN2t5)
   H+ [periplasm] + Zinc [cytosol] => H+ [cytosol] + Zinc [extracellular space]
   Genes: k141_39_340 and k141_40_22

4. Zinc  Zn2  transport out via proton antiport  periplasmexternal (ZN2t6)
   H+ [periplasm] + Zinc [periplasm] => H+ [cytosol] + Zinc [extracellular space]
   Genes: k141_39_340 and k141_40_22